Cyanoamino acid metabolism in Rickettsia prowazekii str. NMRC Madrid E
Subsystem of 1290427.3 (emmamglass/PATHGENN), a genome-scale metabolic model of Rickettsia prowazekii str. NMRC Madrid E. It holds 3 reactions and 1 gene.
The model file names no subsystems; reactions are grouped by the subsystem or pathway that their identifiers have in BiGG, VMH, KEGG or MetaCyc, so a group may be only a fragment of its pathway.
Gene identifiers with a prefix, such as rpr:RP706, appear to be sequence matches in KEGG and can belong to other species.

1. (R)-Prunasin beta-D-glucohydrolase, EC 3.2.1.118
   H2O + (R)-Prunasin ⇌ Mandelonitrile + ALPHA-D-GLUCOSE  (cytosol)
   Genes: rpr:RP706

2. amygdalin beta-glucosidase, EC 3.2.1.117
   (R)-Prunasin + ALPHA-D-GLUCOSE ⇌ (R)-Amygdalin + H2O  (cytosol)
   Genes: rpr:RP706

3. rxn40387_c
   UDP-glucose + (R)-Prunasin ⇌ UDP + (R)-Amygdalin  (cytosol)